One subsystem of 523796.83 (emmamglass/PATHGENN), a genome-scale metabolic model of Staphylococcus aureus subsp. aureus ST398: 3 reactions and 2 genes.
The model file names no subsystems; reactions are grouped by the subsystem or pathway that their identifiers have in BiGG, VMH, KEGG or MetaCyc, so a group may be only a fragment of its pathway.
Gene identifiers with a prefix, such as sud:ST398NM01_2238, appear to be sequence matches in KEGG and can belong to other species.

reaction | equation | compartment | EC | gene rule | PMID
Ornithine Racemase | Ornithine <-> D-Ornithine | cytosol | 5.1.1.10, 5.1.1.12, 5.1.1.9 | sud:ST398NM01_2238 | -
D-Ornithine:2-oxoglutarate aminotransferase | D-Ornithine + 2-Oxo acid <-> 2-Oxo-5-aminovalerate + D-Amino acid | cytosol | 2.6.1.21 | sam:MW1693 | -
D-Arginine:2-oxoglutarate aminotransferase | D-Arginine + 2-Oxo acid <-> 2-Oxo-5-guanidinopentanoate + D-Amino acid | cytosol | 2.6.1.21 | sam:MW1693 | -

Subsystem: D-Arginine and D-ornithine metabolism